One subsystem of Lactobacillus plantarum subsp. plantarum strain TS12 (Tjmoutinho/Lactobacillus), a genome-scale metabolic model of Lactiplantibacillus plantarum subsp. plantarum: 11 reactions and 8 genes.
The model file names no subsystems; reactions are grouped by the subsystem or pathway that their identifiers have in BiGG, VMH, KEGG or MetaCyc, so a group may be only a fragment of its pathway.

- ATP + PAN ⇌ ADP + H+ + 4-phosphopantothenate in the cytosol. ATP:pantothenate 4'-phosphotransferase (EC 2.7.1.33), encoded by 337330_._18_._peg_._2926 or 337330_._18_._peg_._2926.
- CTP + L-Cysteine + 4-phosphopantothenate → PPi + CMP + 2 H+ + (R)-4'-Phosphopantothenoyl-L-cysteine in the cytosol. (R)-4'-Phosphopantothenate:L-cysteine ligase (EC 6.3.2.5), encoded by 337330_._18_._peg_._819.
- ATP + N-Pantothenoylcysteine ⇌ ADP + H+ + (R)-4'-Phosphopantothenoyl-L-cysteine in the cytosol. ATP:pantothenate 4'-phosphotransferase (EC 2.7.1.33), encoded by 337330_._18_._peg_._2926.
- H+ + (R)-4'-Phosphopantothenoyl-L-cysteine → CO2 + Phosphopantetheine in the cytosol. N-[(R)-4'-Phosphopantothenoyl]-L-cysteine carboxy-lyase (EC 4.1.1.36), encoded by 337330_._18_._peg_._819 and 337330_._18_._peg_._819.
- ATP + Phosphopantetheine ⇌ PPi + Dephospho-CoA in the cytosol. ATP:pantetheine-4'-phosphate adenylyltransferase (EC 2.7.7.3), encoded by 337330_._18_._peg_._283.
- ATP + Dephospho-CoA → ADP + CoA + H+ in the cytosol. ATP:dephospho-CoA 3'-phosphotransferase (EC 2.7.1.24), encoded by 337330_._18_._peg_._913.
- ATP + Pantetheine ⇌ ADP + H+ + Phosphopantetheine in the cytosol. ATP:pantothenate 4'-phosphotransferase (EC 2.7.1.33, 2.7.1.34), encoded by 337330_._18_._peg_._2926.
- ATP + L-Cysteine + 4-phosphopantothenate → PPi + AMP + 2 H+ + (R)-4'-Phosphopantothenoyl-L-cysteine in the cytosol. (R)-4'-Phosphopantothenate:L-cysteine ligase (EC 6.3.2.5, 6.3.2.51), encoded by 337330_._18_._peg_._819.
- NADP + Pantoate ⇌ NADPH + H+ + 2-Dehydropantoate in the cytosol. (R)-Pantoate:NADP+ 2-oxidoreductase (EC 1.1.1.169), encoded by (337330_._18_._peg_._1366 or 337330_._18_._peg_._2417 or 337330_._18_._peg_._3215) or (337330_._18_._peg_._1366 or 337330_._18_._peg_._2417 or 337330_._18_._peg_._3215).
- H2O + 3-Methyl-2-oxobutanoate + 5-10-Methylenetetrahydrofolate ⇌ Tetrahydrofolate + 2-Dehydropantoate in the cytosol. 5,10-Methylenetetrahydrofolate:3-methyl-2-oxobutanoate hydroxymethyltransferase (EC 2.1.2.11), encoded by 337330_._18_._peg_._1304.
- CoA + apo-ACP → Adenosine 3-5-bisphosphate + ACP in the cytosol. CoA:apo-[acyl-carrier-protein] pantetheinephosphotransferase (EC 2.7.8.-, 2.7.8.7), no gene assigned.

Genes: 337330_._18_._peg_._819, 337330_._18_._peg_._913, 337330_._18_._peg_._283, 337330_._18_._peg_._2926, 337330_._18_._peg_._1366, 337330_._18_._peg_._2417, 337330_._18_._peg_._3215, 337330_._18_._peg_._1304

Subsystem: Pantothenate and CoA biosynthesis